Cardiolipin Biosynthesis CL(i-15:0/i-16:0/a-25:0/a-25:0) (PW604418)

Organism: Bos taurus
Category: Metabolic
Propagated by homology from PW465893

Summary
Cardiolipin (CL) is an important component of the inner mitochondrial membrane where it constitutes about 20% of the total lipid composition. It is essential for the optimal function of numerous enzymes that are involved in mitochondrial energy metabolism (Wikipedia). Cardiolipin biosynthesis occurs mainly in the mitochondria, but there also exists an alternative synthesis route for CDP-diacylglycerol that takes place in the endoplasmic reticulum. This second route may supplement this pathway. All membrane-localized enzymes are coloured dark green in the image. First, dihydroxyacetone phosphate (or glycerone phosphate) from glycolysis is used by the cytosolic enzyme glycerol-3-phosphate dehydrogenase [NAD(+)] to synthesize sn-glycerol 3-phosphate. Second, the mitochondrial outer membrane enzyme glycerol-3-phosphate acyltransferase esterifies an acyl-group to the sn-1 position of sn-glycerol 3-phosphate to form 1-acyl-sn-glycerol 3-phosphate (lysophosphatidic acid or LPA). Third, the enzyme 1-acyl-sn-glycerol-3-phosphate acyltransferase converts LPA into phosphatidic acid (PA or 1,2-diacyl-sn-glycerol 3-phosphate) by esterifying an acyl-group to the sn-2 position of the glycerol backbone. PA is then transferred to the inner mitochondrial membrane to continue cardiolipin synthesis. Fourth, magnesium-dependent phosphatidate cytidylyltransferase catalyzes the conversion of PA into CDP-diacylglycerol. Fifth, CDP-diacylglycerol--glycerol-3-phosphate 3-phosphatidyltransferase synthesizes phosphatidylglycerophosphate (PGP). Sixth, phosphatidylglycerophosphatase and protein-tyrosine phosphatase dephosphorylates PGP to form phosphatidylglycerol (PG). Last, cardiolipin synthase catalyzes the synthesis of cardiolipin by transferring a phosphatidyl group from a second CDP-diacylglycerol to PG. It requires a divalent metal cation cofactor.

Reactions among these elements
1. Dihydroxyacetone phosphate + NADH => Glycerol 3-phosphate + NAD; catalysed by Glycerol-3-phosphate dehydrogenase [NAD(+)], cytoplasmic (GPD1)
2. Isopentadecanoyl-CoA + Glycerol 3-phosphate => Coenzyme A + LysoPA(i-15:0/0:0); catalysed by Glycerol-3-phosphate acyltransferase

Proteins
Glycerol-3-phosphate dehydrogenase [NAD(+)], cytoplasmic (GPD1, Q5EA88); Glycerol-3-phosphate dehydrogenase [NAD(+)], cytoplasmic (GPD1, Q2HJE6); Phosphatidate cytidylyltransferase 2 (CDS2, A0JNC1); CDP-diacylglycerol--glycerol-3-phosphate 3-phosphatidyltransferase, mitochondrial (PGS1, Q2KJ28); Glycerol-3-phosphate acyltransferase; 1-Acyl-sn-glycerol-3-phosphate acyltransferase epsilon; Phosphatidylglycerophosphatase and protein-tyrosine phosphatase 1; Cardiolipin synthase

Genes in the diagram
GPAM, AGPAT4, PTPMT1, CRLS1

Metabolites
CDP-DG(a-25:0/a-25:0); CDP-DG(i-15:0/i-16:0); Coenzyme A; Cytidine monophosphate; Cytidine triphosphate; Dihydroxyacetone phosphate; Glycerol 3-phosphate; Hydrogen Ion; Isohexadecanoyl-CoA; Isopentadecanoyl-CoA; LysoPA(i-15:0/0:0); NAD; NADH; PG(16:0/16:0); Phosphate; Pyrophosphate; Water